Organism: Rattus norvegicus
Category: Metabolic
Propagated by homology from PW020269

## Description
A triglyceride (TG, triacylglycerol, TAG, or triacylglyceride) is an ester derived from glycerol and three fatty acids. Triglycerides are the main constituents of body fat in humans and other animals, as well as vegetable fat. They are also present in the blood to enable the bidirectional transference of adipose fat and blood glucose from the liver, and are a major component of human skin oils. (Wikipedia) De novo biosynthesis of triglycerides is also known as the phosphatidic acid pathway, and it is mainly associated with the liver and adipose tissue. All membrane-localized enzymes are coloured dark green in the image. First, dihydroxyacetone phosphate (or glycerone phosphate) from glycolysis is used by the cytosolic enzyme glycerol-3-phosphate dehydrogenase [NAD(+)] to synthesize sn-glycerol 3-phosphate. Second, the mitochondrial outer membrane enzyme glycerol-3-phosphate acyltransferase esterifies an acyl-group to the sn-1 position of sn-glycerol 3-phosphate to form 1-acyl-sn-glycerol 3-phosphate (lysophosphatidic acid or LPA). The next three steps are localized to the endoplasmic reticulum membrane. The enzyme 1-acyl-sn-glycerol-3-phosphate acyltransferase converts LPA into phosphatidic acid (1,2-diacyl-sn-glycerol 3-phosphate) by esterifying an acyl-group to the sn-2 position of the glycerol backbone. Next, magnesium-dependent phosphatidate phosphatase catalyzes the conversion of phosphatidic acid into diacylglycerol. Last, the enzyme diacylglycerol O-acyltransferase synthesizes triacylglycerol from diacylglycerol and a fatty acyl-CoA.

## Proteins
Glycerol-3-phosphate dehydrogenase [NAD(+)], cytoplasmic (Gpd1, Q5I0F4)

## Metabolites
Coenzyme A; DG(20:0/20:4(8Z,11Z,14Z,17Z)/0:0); Dihydroxyacetone phosphate; Eicosanoyl-CoA; Eicosatetraenoyl-CoA; Glycerol 3-phosphate; Hydrogen Ion; LysoPA(20:0/0:0); Meadoyl-CoA; NAD; NADH; PA(20:0/20:4(8Z,11Z,14Z,17Z)); Phosphate; TG(20:0/20:4(8Z,11Z,14Z,17Z)/20:3(5Z,8Z,11Z)); Water

## Reactions among these elements
1. Dihydroxyacetone phosphate + NADH => Glycerol 3-phosphate + NAD; enzyme: Glycerol-3-phosphate dehydrogenase [NAD(+)], cytoplasmic
2. Eicosanoyl-CoA + Glycerol 3-phosphate => Coenzyme A + LysoPA(20:0/0:0); enzyme: Glycerol-3-phosphate acyltransferase (Gpat2)
3. LysoPA(20:0/0:0) + Eicosatetraenoyl-CoA => Coenzyme A + PA(20:0/20:4(8Z,11Z,14Z,17Z)); enzyme: 1-Acyl-sn-glycerol-3-phosphate acyltransferase
4. PA(20:0/20:4(8Z,11Z,14Z,17Z)) + Water => DG(20:0/20:4(8Z,11Z,14Z,17Z)/0:0) + Phosphate; enzyme: Phosphatidate phosphatase
5. DG(20:0/20:4(8Z,11Z,14Z,17Z)/0:0) + Meadoyl-CoA => TG(20:0/20:4(8Z,11Z,14Z,17Z)/20:3(5Z,8Z,11Z)) + Coenzyme A; enzyme: Diacylglycerol O-acyltransferase

Pathway: De Novo Triacylglycerol Biosynthesis TG(20:0/20:4(8Z,11Z,14Z,17Z)/20:3(5Z,8Z,11Z)) (PW170952)